alpha-Linolenic acid metabolism in Francisella tularensis subsp. novicida (strain U112)
Subsystem of Path2Models BMID000000141517, a genome-scale metabolic model of Francisella tularensis subsp. novicida (strain U112). It holds 3 reactions and 1 gene.
The model assigns no subsystems; reactions are grouped by the KEGG pathway of their KEGG reaction, so a group may be only a fragment of its pathway. Arrows are two-way because the pipeline did not curate directions.

reaction | equation | compartment | EC | gene rule | PMID
R07899 | CoA + OPC4-3-ketoacyl-CoA ⇌ acetyl-CoA(4-) + jasmonoyl-CoA | intracellular | 2.3.1.16 | FTN_1439 | -
R07895 | CoA + OPC6-3-ketoacyl-CoA ⇌ acetyl-CoA(4-) + OPC4-CoA | intracellular | 2.3.1.16 | FTN_1439 | -
R07891 | CoA + OPC8-3-ketoacyl-CoA ⇌ acetyl-CoA(4-) + OPC6-CoA | intracellular | 2.3.1.16 | FTN_1439 | -